AGORA2 Bacillus sp B jedd: Vitamin B2 metabolism
Organism: Bacillus sp B jedd
12 reactions and 12 genes.

- D-ribulose 5-phosphate(2-) → 3,4-dihydroxy-2-butanone 4-phosphate + Formate + proton in the cytosol. 3,4-Dihydroxy-2-butanone-4-phosphate synthase (EC 4.1.99.12), encoded by BN1002_RS06595.
- 4-(1-D-Ribitylamino)-5-aminouracil + 3,4-dihydroxy-2-butanone 4-phosphate → 6,7-Dimethyl-8-(1-D-ribityl)lumazine + 2 Water + hydrogenphosphate in the cytosol. riboflavin synthase (EC 2.5.1.9), encoded by BN1002_RS06600.
- 2 6,7-Dimethyl-8-(1-D-ribityl)lumazine → 4-(1-D-Ribitylamino)-5-aminouracil + Riboflavin in the cytosol. riboflavin synthase (EC 2.5.1.9), encoded by BN1002_RS06590.
- ATP + Riboflavin → ADP + FMN + proton in the cytosol. Riboflavin Kinase (EC 2.7.1.26), encoded by BN1002_RS08115.
- ATP + FMN + proton → Flavin adenine dinucleotide oxidized + Diphosphate in the cytosol. FMN Adenylyltransferase (EC 2.7.7.2), encoded by BN1002_RS08115.
- FMN + proton + Nicotinamide adenine dinucleotide phosphate - reduced → Reduced FMN + Nicotinamide adenine dinucleotide phosphate in the cytosol. FMN reductase (EC 1.5.1.29), encoded by BN1002_RS03880.
- GTP + 3 Water → 2,5-Diamino-6-hydroxy-4-(5-phosphoribosylamino)-pyrimidine + Formate + 2 proton + Diphosphate in the cytosol. GTP cyclohydrolase II (EC 3.5.4.25), encoded by BN1002_RS06595 or BN1002_RS06605.
- 2,5-Diamino-6-hydroxy-4-(5-phosphoribosylamino)-pyrimidine + Water + proton → 5-Amino-6-(5-phosphoribosylamino)uracil + Ammonium in the cytosol. diaminohydroxyphosphoribosylaminopyrimidine deaminase (EC 3.5.4.26), encoded by BN1002_RS06610.
- 5-Amino-6-(5-phosphoribosylamino)uracil + proton + Nicotinamide adenine dinucleotide phosphate - reduced → 5-Amino-6-(5-phosphoribitylamino)uracil + Nicotinamide adenine dinucleotide phosphate in the cytosol. 5-amino-6-(5-phosphoribosylamino)uracil reductase (EC 1.1.1.193), encoded by BN1002_RS06610.
- 5-Amino-6-(5-phosphoribitylamino)uracil + Water → 4-(1-D-Ribitylamino)-5-aminouracil + hydrogenphosphate in the cytosol. pyrimidine phosphatase (EC 3.1.3.-), encoded by BN1002_RS09080.
- ATP + GTP → AMP + Guanosine 3-diphosphate 5-triphosphate + proton in the cytosol. GTP diphosphokinase (EC 2.7.6.5), encoded by BN1002_RS13715 or (BN1002_RS09250 or BN1002_RS04660).
- Water + NMN → hydrogenphosphate + N-Ribosylnicotinamide in the cytosol. 5-Nucleotidase (dTMP) (EC 3.1.3.35, 3.1.3.5, 3.1.3.89), encoded by BN1002_RS23465.